One subsystem of Veillonella_4 (cgj-tang/MAMBO_MCMC_run), a genome-scale metabolic model of an organism or community that the file does not name: 11 reactions and 13 genes.
The model file names no subsystems; reactions are grouped by the subsystem or pathway that their identifiers have in BiGG, VMH, KEGG or MetaCyc, so a group may be only a fragment of its pathway.

reaction | equation | compartment | EC | gene rule | PMID
L-Homoserine:NADP+ oxidoreductase | NADP + L-Homoserine <=> NADPH + H+ + L-Aspartate4-semialdehyde | cytosol_0 | 1.1.1.3 | kb|g.1737.peg.1071 | -
L-Homoserine:NAD+ oxidoreductase | NAD + L-Homoserine <=> NADH + H+ + L-Aspartate4-semialdehyde | cytosol_0 | 1.1.1.3 | kb|g.1737.peg.1071 | -
3-Phospho-D-glycerate:NAD+ 2-oxidoreductase | NAD + 3-Phosphoglycerate <=> NADH + H+ + 3-Phosphonooxypyruvate | cytosol_0 | 1.1.1.95 | (kb|g.1737.peg.747) or (kb|g.1737.peg.533) | -
ATP:L-homoserine O-phosphotransferase | ATP + L-Homoserine <=> ADP + O-Phospho-L-homoserine | cytosol_0 | 2.7.1.39 | kb|g.1737.peg.1781 | -
O-Phospho-L-homoserine phospho-lyase (adding water) | H2O + O-Phospho-L-homoserine => Phosphate + H+ + L-Threonine | cytosol_0 | 4.2.3.1, 4.2.99.2 | kb|g.1737.peg.21 | -
L-threonine ammonia-lyase | L-Threonine => NH3 + 2-Oxobutyrate | cytosol_0 | 4.3.1.19 | (kb|g.1737.peg.620) or (kb|g.1737.peg.447) | -
5,10-Methylenetetrahydrofolate:glycine hydroxymethyltransferase | H2O + Glycine + 5-10-Methylenetetrahydrofolate <=> L-Serine + Tetrahydrofolate | cytosol_0 | 2.1.2.1 | kb|g.1737.peg.988 | -
L-serine ammonia-lyase | L-Serine => NH3 + Pyruvate | cytosol_0 | 4.2.1.13, 4.3.1.17, 4.3.1.19 | (kb|g.1737.peg.956) and (kb|g.1737.peg.629) | -
ATP:L-aspartate 4-phosphotransferase | ATP + L-Aspartate + H+ <=> ADP + 4-Phospho-L-aspartate | cytosol_0 | 2.7.2.4 | kb|g.1737.peg.178 | -
L-Aspartate-4-semialdehyde:NADP+ oxidoreductase (phosphorylating) | NADPH + 4-Phospho-L-aspartate => NADP + Phosphate + L-Aspartate4-semialdehyde | cytosol_0 | 1.2.1.11 | kb|g.1737.peg.1725 | -
dihydrolipoylprotein:NAD+ oxidoreductase | NAD + Dihydrolipolprotein <=> NADH + H+ + Lipoylprotein | cytosol_0 | 1.8.1.4 | kb|g.1737.peg.1728 | -

Genes: kb|g.1737.peg.1071, kb|g.1737.peg.747, kb|g.1737.peg.533, kb|g.1737.peg.620, kb|g.1737.peg.447, kb|g.1737.peg.21, kb|g.1737.peg.1781, kb|g.1737.peg.988, kb|g.1737.peg.956, kb|g.1737.peg.629, kb|g.1737.peg.178, kb|g.1737.peg.1725, kb|g.1737.peg.1728

Subsystem: Glycine, serine and threonine metabolism